NAD salvage pathway II (PNC IV cycle) in an organism or community that the file does not name
Subsystem of Mada85 (Talon-Jost/SynCom), a genome-scale metabolic model of an organism or community that the file does not name. It holds 4 reactions and 3 genes.

1. ATP:nicotinamide-nucleotide adenylyltransferase (rxn00105_c0), EC 2.7.7.18
   ATP + Nicotinamide ribonucleotide <-> PPi + NAD  (cytosol)
   Genes: gnl_DSMZ_unitig_0_quiver_consensus_1119416_1119970

2. ATP:nicotinamide-nucleotide adenylyltransferase (rxn02155_c0), EC 2.7.7.18
   ATP + Nicotinate ribonucleotide <-> PPi + Deamido-NAD  (cytosol)
   Genes: gnl_DSMZ_unitig_0_quiver_consensus_1119416_1119970

3. deamido-NAD+:ammonia ligase (AMP-forming) (rxn00138_c0), EC 6.3.5.1
   NH3 + ATP + Deamido-NAD -> PPi + 2 H+ + NAD + AMP  (cytosol)
   Genes: gnl_DSMZ_unitig_0_quiver_consensus_2462421_2463386 or gnl_DSMZ_unitig_0_quiver_consensus_3093976_3096066

4. Deamido-NAD+:L-glutamine amido-ligase (AMP-forming) (rxn00190_c0), EC 6.3.5.1
   H2O + ATP + L-Glutamine + Deamido-NAD -> PPi + 2 H+ + NAD + L-Glutamate + AMP  (cytosol)
   Genes: gnl_DSMZ_unitig_0_quiver_consensus_3093976_3096066